One subsystem of Path2Models BMID000000140735, a genome-scale metabolic model of Alicyclobacillus acidocaldarius subsp. acidocaldarius (strain ATCC 27009 / DSM 446 / 104-1A): 2 reactions and 3 genes.
The model assigns no subsystems; reactions are grouped by the KEGG pathway of their KEGG reaction, so a group may be only a fragment of its pathway. Arrows are two-way because the pipeline did not curate directions.

1. retinol:NAD+ oxidoreductase, EC 1.1.1.1, 1.1.1.105
   H(+) + NADH(2-) + retinal ⇌ all-trans-retinol + NAD(+)  (intracellular)
   Genes: Aaci_0919 or Aaci_0920 or Aaci_2394
   KEGG R02124

2. retinol: NADP+ oxidoreductase, EC 1.1.1.-, 1.1.1.105, 1.1.1.300
   H(+) + retinal + NADPH ⇌ all-trans-retinol + NADP(+)  (intracellular)
   Genes: Aaci_0919 or Aaci_0920 or Aaci_2394
   KEGG R08379

Genes: Aaci_0919, Aaci_0920, Aaci_2394

Subsystem: Retinol metabolism